AGORA2 Clostridium butyricum 5521: Selenoamino acid metabolism
Organism: Clostridium butyricum 5521
3 reactions and 5 genes.

reaction | equation | compartment | EC | gene rule | PMID
SEAHCYSHYD: Se-Adenosylselenohomocysteine Hydrolase | H2O + Se-Adenosylselenohomocysteine -> Adenosine + Selenohomocysteine | cytosol | 3.3.1.1 | CBY_RS19215 or WP_003406812.1 or CBY_RS01720 | -
SELCYSTS: Selanocystathionine Beta-Synthase | Selenohomocysteine + L-serine -> H2O + Selenocystathionine | cytosol | 4.2.1.22 | CBY_RS11790 | -
SELNPS: Selenophosphate Synthase | ATP + H2O + Selenide -> AMP + phosphate + Selenophosphate | cytosol | 2.7.9.3 | CBY_RS06675 | -